A KEGG organism pathway
Organism: Pseudomonas putida GB-1 (Prokaryotes > Bacteria > other Gammaproteobacteria > Pseudomonas) (part 2 of 3)
Projected from a reference pathway through KEGG orthologs, so not all of it need apply to this organism.

Reaction sequence 15 (genes listed for only part of it)
Step 3: Hydroxypyruvate <=> D-Glycerate. D-Glycerate + NAD+ <=> Hydroxypyruvate + NADH + H+ (R01388, EC 1.1.1.29, 1.1.1.81). Catalysed by glycerate dehydrogenase: PputGB1_0804; glyoxylate/hydroxypyruvate/2-ketogluconate reductase: PputGB1_4585.
Step 4: D-Glycerate <=> 2-Phospho-D-glycerate. D-Glycerate + ATP <=> 2-Phospho-D-glycerate + ADP (R08572, EC 2.7.1.165). Catalysed by glycerate 2-kinase: PputGB1_2672; glycerate 2-kinase: PputGB1_3865.
Step 5: 2-Phospho-D-glycerate <=> Phosphoenolpyruvate. 2-Phospho-D-glycerate <=> Phosphoenolpyruvate + H2O (R00658, EC 4.2.1.11). Catalysed by enolase 1/2/3: PputGB1_1166.
Step 6: Phosphoenolpyruvate <=> Oxaloacetate. Reaction R00345 (PputGB1_1110), as in step 3 of reaction sequence 13.
Step 7: Oxaloacetate <=> (S)-Malate. Reaction R00342 (PputGB1_0697), as in step 8 of reaction sequence 5.
Step 8: (S)-Malate <=> L-Malyl-CoA. Reaction R01256. No gene is listed for this step.
Step 9: L-Malyl-CoA <=> Glyoxylate. Reaction R00473. No gene is listed for this step.
Step 10: Glyoxylate <=> Glycine. Reaction R00588. No gene is listed for this step.

Reaction sequence 16 (genes listed for only part of it)
Step 1: p-Xylene <=> 4-Methylbenzyl alcohol. Reaction R05288. No gene is listed for this step.
Step 2: 4-Methylbenzyl alcohol <=> p-Tolualdehyde. 4-Methylbenzyl alcohol + NAD+ <=> p-Tolualdehyde + NADH + H+ (R05282, EC 1.1.1.90). Catalysed by aryl-alcohol dehydrogenase: PputGB1_3245.
Step 3: p-Tolualdehyde <=> Toluate. p-Tolualdehyde + NADP+ + H2O <=> Toluate + NADPH + H+ (R05289, EC 1.2.1.28). Catalysed by benzaldehyde dehydrogenase (NAD): PputGB1_3244.
Step 4: New starting compound: o-Xylene <=> 2-Methylbenzyl alcohol. Reaction R05442. No gene is listed for this step.
Step 5: 2-Methylbenzyl alcohol <=> 2-Methylbenzaldehyde. 2-Methylbenzyl alcohol + NAD+ <=> 2-Methylbenzaldehyde + NADH + H+ (R05348, EC 1.1.1.90). Catalysed by aryl-alcohol dehydrogenase: PputGB1_3245.
Step 6: 2-Methylbenzaldehyde <=> o-Toluate. 2-Methylbenzaldehyde + NADP+ + H2O <=> o-Toluate + NADPH + H+ (R05663, EC 1.2.1.28). Catalysed by benzaldehyde dehydrogenase (NAD): PputGB1_3244.
Step 7: New starting compound: m-Xylene <=> 3-Methylbenzyl alcohol. Reaction R05443. No gene is listed for this step.
Step 8: 3-Methylbenzyl alcohol <=> 3-Methylbenzaldehyde. 3-Methylbenzyl alcohol + NAD+ <=> 3-Methylbenzaldehyde + NADH + H+ (R05347, EC 1.1.1.90). Catalysed by aryl-alcohol dehydrogenase: PputGB1_3245.
Step 9: 3-Methylbenzaldehyde <=> m-Methylbenzoate. 3-Methylbenzaldehyde + NADP+ + H2O <=> m-Methylbenzoate + NADPH + H+ (R05664, EC 1.2.1.28). Catalysed by benzaldehyde dehydrogenase (NAD): PputGB1_3244.

Reaction sequence 17 (genes listed for only part of it)
Step 1: L-Aspartate <=> 4-Phospho-L-aspartate. ATP + L-Aspartate <=> ADP + 4-Phospho-L-aspartate (R00480, EC 2.7.2.4). Catalysed by aspartate kinase: PputGB1_3978.
Step 2: 4-Phospho-L-aspartate <=> L-Aspartate 4-semialdehyde. L-Aspartate 4-semialdehyde + Orthophosphate + NADP+ <=> 4-Phospho-L-aspartate + NADPH + H+ (R02291, EC 1.2.1.11). Catalysed by aspartate-semialdehyde dehydrogenase: PputGB1_1520.
Step 3: L-Aspartate 4-semialdehyde <=> L-2,4-Diaminobutanoate. L-Glutamate + L-Aspartate 4-semialdehyde <=> 2-Oxoglutarate + L-2,4-Diaminobutanoate (R06977, EC 2.6.1.76). Catalysed by diaminobutyrate-2-oxoglutarate transaminase: PputGB1_3790.
Step 4: L-2,4-Diaminobutanoate <=> N(gamma)-Acetyldiaminobutyrate. Reaction R06978. No gene is listed for this step.
Step 5: N(gamma)-Acetyldiaminobutyrate <=> Ectoine. Reaction R06979. No gene is listed for this step.

Reaction sequence 18 (genes listed for only part of it)
Step 1: Toluene <=> Benzyl alcohol. Reaction R02550. No gene is listed for this step.
Step 2: Benzyl alcohol <=> Benzaldehyde. Benzyl alcohol + NAD+ <=> Benzaldehyde + NADH + H+ (R01763, EC 1.1.1.90). Catalysed by aryl-alcohol dehydrogenase: PputGB1_3245.
Step 3: Benzaldehyde <=> Benzoate. Benzaldehyde + NAD+ + H2O <=> Benzoate + NADH + H+ (R01419, EC 1.2.1.28). Catalysed by benzaldehyde dehydrogenase (NAD): PputGB1_3244.

Reaction sequence 19 (genes listed for only part of it)
Step 1: S,S-Dimethyl-beta-propiothetin <=> 3-(Methylthio)propanoate. Reaction R10333. No gene is listed for this step.
Step 2: 3-(Methylthio)propanoate <=> 3-(Methylthio)propanoyl-CoA. ATP + 3-(Methylthio)propanoate + CoA <=> AMP + Diphosphate + 3-(Methylthio)propanoyl-CoA (R10820, EC 6.2.1.44). Catalysed by 3-(methylthio)propionyl---CoA ligase: PputGB1_2369.
Step 3: 3-(Methylthio)propanoyl-CoA <=> 3-(Methylthio)acryloyl-CoA. 3-(Methylthio)propanoyl-CoA + Acceptor <=> 3-(Methylthio)acryloyl-CoA + Reduced acceptor (R11130, EC 1.3.99.41). Catalysed by 3-(methylsulfanyl)propanoyl-CoA dehydrogenase: PputGB1_0398, PputGB1_0400, PputGB1_2368, PputGB1_2808.
Step 4: 3-(Methylthio)acryloyl-CoA <=> Methanethiol + Acetaldehyde. Reaction R10936. No gene is listed for this step.

Further reactions
* Acetyl-CoA <=> Malonyl-CoA. ATP + Acetyl-CoA + HCO3- <=> ADP + Orthophosphate + Malonyl-CoA (R00742, EC 6.4.1.2). Catalysed by acetyl-CoA carboxylase, biotin carboxylase subunit: PputGB1_0603; acetyl-CoA carboxylase carboxyl transferase subunit alpha: PputGB1_1162; acetyl-CoA carboxylase carboxyl transferase subunit beta: PputGB1_1530; acetyl-CoA carboxylase biotin carboxyl carrier protein: PputGB1_0604.
* 3-Hydroxypropionyl-CoA <=> Propenoyl-CoA. 3-Hydroxypropionyl-CoA <=> Propenoyl-CoA + H2O (R03045, EC 4.2.1.17). Catalysed by enoyl-CoA hydratase: PputGB1_1843, PputGB1_2612; 3-hydroxyacyl-CoA dehydrogenase / enoyl-CoA hydratase / 3-hydroxybutyryl-CoA epimerase / enoyl-CoA isomerase: PputGB1_1676.
* 2-Hydroxymuconate <=> gamma-Oxalocrotonate (R03966, EC 5.3.2.6). Catalysed by 4-oxalocrotonate tautomerase: PputGB1_2281.
* 2-Hydroxy-2,4-pentadienoate <=> 4-Hydroxy-2-oxopentanoate. 2-Hydroxy-2,4-pentadienoate + H2O <=> 4-Hydroxy-2-oxopentanoate (R02601, EC 4.2.1.80). Catalysed by 2-keto-4-pentenoate hydratase: PputGB1_3153.
* 2-Hydroxy-5-methyl-cis,cis-muconate <=> 2-Oxo-5-methyl-cis-muconate (R05389, EC 5.3.2.6). Catalysed by 4-oxalocrotonate tautomerase: PputGB1_2281.
* (R)-3-Hydroxybutanoyl-CoA <=> Crotonoyl-CoA. (R)-3-Hydroxybutanoyl-CoA <=> Crotonoyl-CoA + H2O (R03027, EC 4.2.1.55). Catalysed by 3-hydroxybutyryl-CoA dehydratase: PputGB1_4059.
* Oxaloacetate + Acetyl-CoA <=> Citrate. Citrate + CoA <=> Acetyl-CoA + H2O + Oxaloacetate (R00351, EC 2.3.3.1, 2.3.3.5). Catalysed by citrate synthase: PputGB1_3765; 2-methylcitrate synthase: PputGB1_1936.
* Isocitrate <=> Oxalosuccinate. Isocitrate + NADP+ <=> Oxalosuccinate + NADPH + H+ (R01899, EC 1.1.1.42). Catalysed by isocitrate dehydrogenase: PputGB1_3616, PputGB1_3617.
* Oxalosuccinate <=> 2-Oxoglutarate. Oxalosuccinate <=> 2-Oxoglutarate + CO2 (R00268, EC 1.1.1.42). Catalysed by isocitrate dehydrogenase: PputGB1_3616, PputGB1_3617.
* 2-Oxoglutarate <=> L-Glutamate. L-Glutamate + NADP+ + H2O <=> 2-Oxoglutarate + Ammonia + NADPH + H+ (R00248, EC 1.4.1.13, 1.4.1.4). Catalysed by glutamate dehydrogenase (NADP+): PputGB1_0707; glutamate synthase (NADPH) large chain: PputGB1_5126; glutamate synthase (NADPH) small chain: PputGB1_5125.
* trans-Cinnamate <=> cis-3-(3-Carboxyethenyl)-3,5-cyclohexadiene-1,2-diol. trans-Cinnamate + Oxygen + NADH + H+ <=> cis-3-(3-Carboxyethenyl)-3,5-cyclohexadiene-1,2-diol + NAD+ (R06783, EC 1.14.12.19). Catalysed by 3-phenylpropionate/trans-cinnamate dioxygenase ferredoxin component: PputGB1_2815.
* Acetyl phosphate <=> Acetyl-CoA. Acetyl-CoA + Orthophosphate <=> CoA + Acetyl phosphate (R00230, EC 2.3.1.8). Catalysed by phosphate acetyltransferase: PputGB1_0813.
* Acetate <=> Acetyl-CoA. ATP + Acetate + CoA <=> AMP + Diphosphate + Acetyl-CoA (R00235, EC 6.2.1.1). Catalysed by acetyl-CoA synthetase: PputGB1_1839, PputGB1_3992, PputGB1_4701.
* 10-Formyltetrahydrofolate <=> 5,10-Methenyltetrahydrofolate. 5,10-Methenyltetrahydrofolate + H2O <=> 10-Formyltetrahydrofolate + H+ (R01655, EC 3.5.4.9). Catalysed by methylenetetrahydrofolate dehydrogenase (NADP+) / methenyltetrahydrofolate cyclohydrolase: PputGB1_1899, PputGB1_2105.
* 5,10-Methenyltetrahydrofolate <=> 5,10-Methylenetetrahydrofolate. 5,10-Methylenetetrahydrofolate + NADP+ <=> 5,10-Methenyltetrahydrofolate + NADPH (R01220, EC 1.5.1.5). Catalysed by methylenetetrahydrofolate dehydrogenase (NADP+) / methenyltetrahydrofolate cyclohydrolase: PputGB1_1899, PputGB1_2105.
* 5,10-Methylenetetrahydrofolate <=> 5-Methyltetrahydrofolate. 5-Methyltetrahydrofolate + NAD+ <=> 5,10-Methylenetetrahydrofolate + NADH + H+ (R07168, EC 1.5.1.54). Catalysed by methylenetetrahydrofolate reductase (NADH): PputGB1_4632, PputGB1_5026.
* 5-Aminopentanal <=> 5-Aminopentanoate. 5-Aminopentanal + NAD+ + H2O <=> 5-Aminopentanoate + NADH + H+ (R12215, EC 1.2.1.19). Catalysed by aminobutyraldehyde dehydrogenase: PputGB1_1087.
* (2R)-3-Sulfolactate <=> 3-Sulfopyruvate. (2R)-3-Sulfolactate + NAD+ <=> 3-Sulfopyruvate + NADH + H+ (R07136, EC 1.1.1.37). Catalysed by malate dehydrogenase: PputGB1_0697.
* L-Ribulose 5-phosphate <=> D-Xylulose 5-phosphate (R05850, EC 5.1.3.4). Catalysed by L-ribulose-5-phosphate 4-epimerase: PputGB1_3340.
* 3-Oxopropanoate <=> Acetyl-CoA. 3-Oxopropanoate + CoA + NAD+ <=> Acetyl-CoA + CO2 + NADH + H+ (R00705, EC 1.2.1.18, 1.2.1.27). Catalysed by malonate-semialdehyde dehydrogenase (acetylating) / methylmalonate-semialdehyde dehydrogenase: PputGB1_0642, PputGB1_4665.
* 3-Oxopropanoate <=> Acetyl-CoA. 3-Oxopropanoate + CoA + NADP+ <=> Acetyl-CoA + CO2 + NADPH + H+ (R00706, EC 1.2.1.18). Catalysed by malonate-semialdehyde dehydrogenase (acetylating) / methylmalonate-semialdehyde dehydrogenase: PputGB1_0642, PputGB1_4665.
* Oxaloacetate <=> Phosphoenolpyruvate. ATP + Oxaloacetate <=> ADP + Phosphoenolpyruvate + CO2 (R00341, EC 4.1.1.49). Catalysed by phosphoenolpyruvate carboxykinase (ATP): PputGB1_0278.
* (S)-Malate <=> Pyruvate + CO2. (S)-Malate + NADP+ <=> Pyruvate + CO2 + NADPH + H+ (R00216, EC 1.1.1.40). Catalysed by malate dehydrogenase (oxaloacetate-decarboxylating)(NADP+): PputGB1_1765, PputGB1_5135.
* Nitrite <=> Ammonia. Ammonia + 3 NAD+ + 2 H2O <=> Nitrite + 3 NADH + 3 H+ (R00787, EC 1.7.1.15). Catalysed by nitrite reductase (NADH) large subunit: PputGB1_1303; nitrite reductase (NADH) small subunit: PputGB1_1304.
* Thiosulfate <=> Tetrathionate. 2 Thiosulfate + 2 Ferricytochrome c <=> Tetrathionate + 2 Ferrocytochrome c (R00029, EC 1.8.2.2). Catalysed by thiosulfate dehydrogenase: PputGB1_3537.
* Thiosulfate <=> Sulfate. Thiosulfate + 5 H2O + 8 Ferricytochrome c <=> 2 Sulfate + 8 Ferrocytochrome c + 10 H+ (R10151). Catalysed by sulfur-oxidizing protein SoxY: PputGB1_3126.
* Acetaldehyde <=> Acetate. Acetaldehyde + NAD+ + H2O <=> Acetate + NADH + H+ (R00710, EC 1.2.1.3). Catalysed by aldehyde dehydrogenase (NAD+): PputGB1_2186.
* Acetate <=> Acetyl-CoA. ATP + Acetate + CoA <=> ADP + Acetyl-CoA + Orthophosphate (R00229, EC 6.2.1.13). Catalysed by acetate---CoA ligase (ADP-forming): PputGB1_2182.
* Acetaldehyde <=> Acetate. Acetaldehyde + NADP+ + H2O <=> Acetate + NADPH + H+ (R00711, EC 1.2.1.-). Catalysed by aldehyde dehydrogenase: PputGB1_0590, PputGB1_3123.
* Glycolate <=> Glyoxylate. Glycolate + NADP+ <=> Glyoxylate + NADPH + H+ (R00465, EC 1.1.1.79). Catalysed by glyoxylate/hydroxypyruvate/2-ketogluconate reductase: PputGB1_4585.
* Glycolate <=> Glyoxylate. Glycolate + Oxygen <=> Glyoxylate + Hydrogen peroxide (R00475, EC 1.1.3.15). Catalysed by glycolate dehydrogenase FAD-linked subunit: PputGB1_2159; glycolate dehydrogenase FAD-binding subunit: PputGB1_2158; glycolate dehydrogenase iron-sulfur subunit: PputGB1_2157.
* Glycolate <=> Glyoxylate. Glycolate + Acceptor <=> Glyoxylate + Reduced acceptor (R00476, EC 1.1.99.14). Catalysed by glycolate dehydrogenase FAD-linked subunit: PputGB1_2159; glycolate dehydrogenase FAD-binding subunit: PputGB1_2158; glycolate dehydrogenase iron-sulfur subunit: PputGB1_2157.
* Glycolate <=> Glyoxylate. Glycolate + NAD+ <=> Glyoxylate + NADH + H+ (R00717, EC 1.1.1.29). Catalysed by glycerate dehydrogenase: PputGB1_0804.
* Succinate <=> Succinyl-CoA. Succinyl-CoA + Acetate <=> Acetyl-CoA + Succinate (R10343, EC 2.8.3.18). Catalysed by succinyl-CoA:acetate CoA-transferase: PputGB1_0170.
* Fumarate + Acetoacetate <=> 4-Fumarylacetoacetate. Acetoacetate + Fumarate <=> 4-Fumarylacetoacetate + H2O (R01364, EC 3.7.1.2). Catalysed by fumarylacetoacetase: PputGB1_4604.
* (S)-Malate <=> Glyoxylate. (S)-Malate + CoA <=> Acetyl-CoA + H2O + Glyoxylate (R00472, EC 2.3.3.9). Catalysed by malate synthase: PputGB1_0384.
* Pyruvate <=> Phosphoenolpyruvate. ATP + Pyruvate <=> ADP + Phosphoenolpyruvate (R00200, EC 2.7.1.40). Catalysed by pyruvate kinase: PputGB1_3866, PputGB1_4452.
* Phosphonoacetaldehyde <=> Acetaldehyde. Phosphonoacetaldehyde + H2O <=> Acetaldehyde + Orthophosphate (R00747, EC 3.11.1.1). Catalysed by phosphonoacetaldehyde hydrolase: PputGB1_1833, PputGB1_3261.
* Pyruvate <=> Acetyl-CoA. Pyruvate + CoA + NAD+ <=> Acetyl-CoA + CO2 + NADH + H+ (R00209, EC 1.2.1.104). Catalysed by pyruvate dehydrogenase E1 component: PputGB1_0367; dihydrolipoyl dehydrogenase: PputGB1_3758, PputGB1_3965, PputGB1_5416; pyruvate dehydrogenase E2 component (dihydrolipoyllysine-residue acetyltransferase): PputGB1_0366, PputGB1_0598.
* Pyruvate + Succinate semialdehyde <=> 2,4-Dihydroxyhept-2-enedioate. Succinate semialdehyde + Pyruvate <=> 2,4-Dihydroxyhept-2-enedioate (R01647, EC 4.1.2.52). Catalysed by 4-hydroxy-2-oxoheptanedioate aldolase: PputGB1_3503.
* Succinate semialdehyde <=> Succinate. Succinate semialdehyde + NAD+ + H2O <=> Succinate + NADH + H+ (R00713, EC 1.2.1.16, 1.2.1.24). Catalysed by succinate-semialdehyde dehydrogenase / glutarate-semialdehyde dehydrogenase: PputGB1_0237; succinate-semialdehyde dehydrogenase: PputGB1_2704.
* Succinate semialdehyde <=> Succinate. Succinate semialdehyde + NADP+ + H2O <=> Succinate + NADPH + H+ (R00714, EC 1.2.1.16, 1.2.1.79). Catalysed by succinate-semialdehyde dehydrogenase / glutarate-semialdehyde dehydrogenase: PputGB1_0237; succinate-semialdehyde dehydrogenase: PputGB1_2704.
* (S)-3-Hydroxybutanoyl-CoA <=> Acetoacetyl-CoA. (S)-3-Hydroxybutanoyl-CoA + NADP+ <=> Acetoacetyl-CoA + NADPH + H+ (R01976, EC 1.1.1.157). Catalysed by 3-hydroxybutyryl-CoA dehydrogenase: PputGB1_2148, PputGB1_2614.
* 4-Methylcatechol <=> 3-Methyl-cis,cis-hexadienedioate. 4-Methylcatechol + Oxygen <=> 3-Methyl-cis,cis-hexadienedioate (R05299, EC 1.13.11.1). Catalysed by catechol 1,2-dioxygenase: PputGB1_2206, PputGB1_2683, PputGB1_3313.
* 3-Methyl-cis,cis-hexadienedioate <=> 3-Methylmuconolactone (R09229, EC 5.5.1.1). Catalysed by muconate cycloisomerase: PputGB1_2204.
* L-Glutamate <=> L-Glutamine. 2 L-Glutamate + NADP+ <=> L-Glutamine + 2-Oxoglutarate + NADPH + H+ (R00114, EC 1.4.1.13). Catalysed by glutamate synthase (NADPH) large chain: PputGB1_5126; glutamate synthase (NADPH) small chain: PputGB1_5125.
* L-Glutamate <=> 2-Oxoglutarate. L-Glutamate + NAD+ + H2O <=> 2-Oxoglutarate + Ammonia + NADH + H+ (R00243, EC 1.4.1.2). Catalysed by glutamate dehydrogenase: PputGB1_1591.
* 2-Oxoglutarate <=> Succinyl-CoA. 2-Oxoglutarate + CoA + NAD+ <=> Succinyl-CoA + CO2 + NADH + H+ (R08549, EC 1.2.1.105). Catalysed by 2-oxoglutarate dehydrogenase E1 component: PputGB1_3760; dihydrolipoyl dehydrogenase: PputGB1_3758, PputGB1_3965, PputGB1_5416; 2-oxoglutarate dehydrogenase E2 component (dihydrolipoamide succinyltransferase): PputGB1_3759.
* 4-Aminobutanoate <=> Succinate semialdehyde. 4-Aminobutanoate + 2-Oxoglutarate <=> Succinate semialdehyde + L-Glutamate (R01648, EC 2.6.1.19). Catalysed by 5-aminovalerate/4-aminobutyrate aminotransferase: PputGB1_0238.
* L-Glutamate <=> L-Glutamyl-tRNA(Glu). tRNA(Glu) + L-Glutamate + ATP <=> L-Glutamyl-tRNA(Glu) + Diphosphate + AMP (R05578, EC 6.1.1.17). Catalysed by glutamyl-tRNA synthetase: PputGB1_1508.
* L-Glutamyl-tRNA(Glu) <=> (S)-4-Amino-5-oxopentanoate. L-Glutamyl-tRNA(Glu) + NADPH + H+ <=> (S)-4-Amino-5-oxopentanoate + tRNA(Glu) + NADP+ (R04109, EC 1.2.1.70). Catalysed by glutamyl-tRNA reductase: PputGB1_0773.
* (S)-4-Amino-5-oxopentanoate <=> 5-Aminolevulinate. 5-Aminolevulinate <=> (S)-4-Amino-5-oxopentanoate (R02272, EC 5.4.3.8). Catalysed by glutamate-1-semialdehyde 2,1-aminomutase: PputGB1_4838.
* 5-Aminolevulinate <=> Porphobilinogen. 2 5-Aminolevulinate <=> Porphobilinogen + 2 H2O (R00036, EC 4.2.1.24). Catalysed by porphobilinogen synthase: PputGB1_2870.
* Porphobilinogen <=> Hydroxymethylbilane. 4 Porphobilinogen + H2O <=> Hydroxymethylbilane + 4 Ammonia (R00084, EC 2.5.1.61). Catalysed by hydroxymethylbilane synthase: PputGB1_0211.
* Hydroxymethylbilane <=> Uroporphyrinogen III. Hydroxymethylbilane <=> Uroporphyrinogen III + H2O (R03165, EC 4.2.1.75). Catalysed by uroporphyrinogen-III synthase: PputGB1_0212.
* Uroporphyrinogen III <=> Precorrin 2. 2 S-Adenosyl-L-methionine + Uroporphyrinogen III <=> 2 S-Adenosyl-L-homocysteine + Precorrin 2 (R03194, EC 2.1.1.107). Catalysed by uroporphyrin-III C-methyltransferase / precorrin-2 dehydrogenase / sirohydrochlorin ferrochelatase: PputGB1_3604; uroporphyrin-III C-methyltransferase: PputGB1_1601; uroporphyrin-III C-methyltransferase: PputGB1_0213.
* Precorrin 2 <=> Sirohydrochlorin. Precorrin 2 + NAD+ <=> Sirohydrochlorin + NADH + H+ (R03947, EC 1.3.1.76). Catalysed by uroporphyrin-III C-methyltransferase / precorrin-2 dehydrogenase / sirohydrochlorin ferrochelatase: PputGB1_3604.
* Isocitrate <=> Glyoxylate. Isocitrate <=> Succinate + Glyoxylate (R00479, EC 4.1.3.1). Catalysed by isocitrate/methylisocitrate lyase: PputGB1_3687.
* 3-Phospho-D-glycerate <=> 3-Phosphonooxypyruvate. 3-Phospho-D-glycerate + NAD+ <=> 3-Phosphonooxypyruvate + NADH + H+ (R01513, EC 1.1.1.95). Catalysed by D-3-phosphoglycerate dehydrogenase / 2-oxoglutarate reductase: PputGB1_5208.
* D-Glyceraldehyde 3-phosphate <=> 3-Phospho-D-glycerate. D-Glyceraldehyde 3-phosphate + NADP+ + H2O <=> 3-Phospho-D-glycerate + NADPH + H+ (R01058, EC 1.2.1.9). Catalysed by glyceraldehyde-3-phosphate dehydrogenase (NADP+): PputGB1_2493.
* D-Ribose 5-phosphate <=> 5-Phospho-alpha-D-ribose 1-diphosphate. ATP + D-Ribose 5-phosphate <=> AMP + 5-Phospho-alpha-D-ribose 1-diphosphate (R01049, EC 2.7.6.1). Catalysed by ribose-phosphate pyrophosphokinase: PputGB1_0766.
* N6-Hydroxy-L-lysine <=> N6-Acetyl-N6-hydroxy-L-lysine. Acetyl-CoA + N6-Hydroxy-L-lysine <=> CoA + N6-Acetyl-N6-hydroxy-L-lysine (R03168, EC 2.3.1.102). Catalysed by acetyl CoA:N6-hydroxylysine acetyl transferase: PputGB1_3811.
* L-Serine <=> O-Acetyl-L-serine. L-Serine + Acetyl-CoA <=> O-Acetyl-L-serine + CoA (R00586, EC 2.3.1.30). Catalysed by serine O-acetyltransferase: PputGB1_0252, PputGB1_0883, PputGB1_2719, PputGB1_4303.
* Hydrogen sulfide + O-Acetyl-L-serine <=> Acetate + L-Cysteine. O-Acetyl-L-serine + Hydrogen sulfide <=> L-Cysteine + Acetate (R00897, EC 2.5.1.47). Catalysed by cysteine synthase: PputGB1_4092.
* L-Serine <=> 5,10-Methylenetetrahydromethanopterin. L-Serine + 5,6,7,8-Tetrahydromethanopterin <=> 5,10-Methylenetetrahydromethanopterin + Glycine + H2O (R09099, EC 2.1.2.1). Catalysed by glycine hydroxymethyltransferase: PputGB1_0345, PputGB1_0703, PputGB1_3094.
* 2-Phospho-D-glycerate <=> 3-Phospho-D-glycerate (R01518, EC 5.4.2.12). Catalysed by 2,3-bisphosphoglycerate-independent phosphoglycerate mutase: PputGB1_5107.
* 6-Phospho-D-gluconate <=> 6-Phospho-2-dehydro-D-gluconate. 6-Phospho-D-gluconate + NAD+ <=> 6-Phospho-2-dehydro-D-gluconate + NADH + H+ (R02032, EC 1.1.1.43). Catalysed by phosphogluconate 2-dehydrogenase: PputGB1_2568.
* 6-Phospho-D-gluconate <=> 6-Phospho-2-dehydro-D-gluconate. 6-Phospho-D-gluconate + NADP+ <=> 6-Phospho-2-dehydro-D-gluconate + NADPH + H+ (R02034, EC 1.1.1.43). Catalysed by phosphogluconate 2-dehydrogenase: PputGB1_2568.
* alpha-D-Glucose 6-phosphate <=> beta-D-Fructose 6-phosphate (R02740, EC 5.3.1.9). Catalysed by glucose-6-phosphate isomerase: PputGB1_4700.
* Toluate <=> cis-1,2-Dihydroxy-4-methylcyclohexa-3,5-diene-1-carboxylate. Toluate + Oxygen + NADPH + H+ <=> cis-1,2-Dihydroxy-4-methylcyclohexa-3,5-diene-1-carboxylate + NADP+ (R05291, EC 1.14.12.-). Catalysed by benzoate/toluate 1,2-dioxygenase subunit alpha: PputGB1_2688; benzoate/toluate 1,2-dioxygenase subunit beta: PputGB1_2687; benzoate/toluate 1,2-dioxygenase reductase component: PputGB1_2686.
* cis-1,2-Dihydroxy-4-methylcyclohexa-3,5-diene-1-carboxylate <=> 4-Methylcatechol. cis-1,2-Dihydroxy-4-methylcyclohexa-3,5-diene-1-carboxylate + NADP+ <=> 4-Methylcatechol + CO2 + NADPH + H+ (R05293, EC 1.3.1.67). Catalysed by dihydroxycyclohexadiene carboxylate dehydrogenase: PputGB1_2685.
* Homogentisate <=> 4-Maleylacetoacetate. Homogentisate + Oxygen <=> 4-Maleylacetoacetate (R02519, EC 1.13.11.5). Catalysed by homogentisate 1,2-dioxygenase: PputGB1_4605.
* 4-Maleylacetoacetate <=> 4-Fumarylacetoacetate (R03181, EC 5.2.1.2). Catalysed by maleylacetoacetate isomerase: PputGB1_4603.
* 4-Hydroxybenzoate <=> Phenol. 4-Hydroxybenzoate <=> Phenol + CO2 (R01238, EC 4.1.1.61). Catalysed by flavin prenyltransferase: PputGB1_0593.
* 3,4-Dihydroxybenzoate <=> 3-Carboxy-cis,cis-muconate. 3,4-Dihydroxybenzoate + Oxygen <=> 3-Carboxy-cis,cis-muconate (R01631, EC 1.13.11.3). Catalysed by protocatechuate 3,4-dioxygenase, alpha subunit: PputGB1_4650; protocatechuate 3,4-dioxygenase, beta subunit: PputGB1_4651.
* Formate <=> CO2. Formate + NAD+ <=> H+ + CO2 + NADH (R00519, EC 1.17.1.9). Catalysed by formate dehydrogenase major subunit: PputGB1_0531, PputGB1_0532, PputGB1_1809; formate dehydrogenase iron-sulfur subunit: PputGB1_0533, PputGB1_1808; formate dehydrogenase subunit delta: PputGB1_1810; formate dehydrogenase subunit gamma: PputGB1_0534, PputGB1_1807.
* 4-Hydroxybenzoate <=> 3,4-Dihydroxybenzoate. 4-Hydroxybenzoate + Oxygen + NADPH + H+ <=> 3,4-Dihydroxybenzoate + NADP+ + H2O (R01298, EC 1.14.13.2). Catalysed by p-hydroxybenzoate 3-monooxygenase: PputGB1_2387.
* 4-Hydroxybenzoate <=> 4-Hydroxybenzoyl-CoA. 4-Hydroxybenzoyl-CoA + H2O <=> 4-Hydroxybenzoate + CoA (R01301, EC 3.1.2.23). Catalysed by 4-hydroxybenzoyl-CoA thioesterase: PputGB1_4200.
* Benzoate <=> (1R,6S)-1,6-Dihydroxycyclohexa-2,4-diene-1-carboxylate. Benzoate + NADPH + H+ + Oxygen <=> (1R,6S)-1,6-Dihydroxycyclohexa-2,4-diene-1-carboxylate + NADP+ (R05622, EC 1.14.12.10). Catalysed by benzoate/toluate 1,2-dioxygenase subunit alpha: PputGB1_2688; benzoate/toluate 1,2-dioxygenase subunit beta: PputGB1_2687; benzoate/toluate 1,2-dioxygenase reductase component: PputGB1_2686.
* Methylamine <=> Formaldehyde. Methylamine + H2O + 2 Amicyanin <=> Formaldehyde + Ammonia + 2 Reduced amicyanin + 2 H+ (R00606, EC 1.4.9.1). Catalysed by quinohemoprotein amine dehydrogenase: PputGB1_2475; methylamine dehydrogenase light chain: PputGB1_2221; methylamine dehydrogenase heavy chain: PputGB1_2224.
* Formaldehyde <=> Formate. Formaldehyde + NAD+ + H2O <=> Formate + NADH + H+ (R00604, EC 1.2.1.46). Catalysed by glutathione-independent formaldehyde dehydrogenase: PputGB1_0351, PputGB1_3009.
* S-(Hydroxymethyl)glutathione <=> S-Formylglutathione. S-(Hydroxymethyl)glutathione + NAD+ <=> S-Formylglutathione + NADH + H+ (R06983, EC 1.1.1.284). Catalysed by S-(hydroxymethyl)glutathione dehydrogenase / alcohol dehydrogenase: PputGB1_1170.
* S-Formylglutathione <=> Formate. S-Formylglutathione + H2O <=> Formate + Glutathione (R00527, EC 3.1.2.12). Catalysed by S-formylglutathione hydrolase: PputGB1_1171.
* Methylamine <=> N-Methyl-L-glutamate. Methylamine + L-Glutamate <=> Ammonia + N-Methyl-L-glutamate (R01586, EC 2.1.1.21). Catalysed by methylamine---glutamate N-methyltransferase subunit A: PputGB1_2248; methylamine---glutamate N-methyltransferase subunit B: PputGB1_2249; methylamine---glutamate N-methyltransferase subunit C: PputGB1_2250.
* Toluene <=> o-Cresol. Toluene + Oxygen + NADH + H+ <=> o-Cresol + NAD+ + H2O (R03560, EC 1.14.13.243). Catalysed by phenol/toluene 2-monooxygenase (NADH) P3/A3: PputGB1_3308; phenol/toluene 2-monooxygenase (NADH) P1/A1: PputGB1_3310; phenol/toluene 2-monooxygenase (NADH) P2/A2: PputGB1_3309; phenol/toluene 2-monooxygenase (NADH) P4/A4: PputGB1_3307; phenol/toluene 2-monooxygenase (NADH) P5/A5: PputGB1_3306; phenol/toluene 2-monooxygenase (NADH) P0/A0: PputGB1_3311.
* o-Cresol <=> 2,3-Dihydroxytoluene. o-Cresol + Oxygen + NADH + H+ <=> 2,3-Dihydroxytoluene + NAD+ + H2O (R03608, EC 1.14.13.243). Catalysed by phenol/toluene 2-monooxygenase (NADH) P3/A3: PputGB1_3308; phenol/toluene 2-monooxygenase (NADH) P1/A1: PputGB1_3310; phenol/toluene 2-monooxygenase (NADH) P2/A2: PputGB1_3309; phenol/toluene 2-monooxygenase (NADH) P4/A4: PputGB1_3307; phenol/toluene 2-monooxygenase (NADH) P5/A5: PputGB1_3306; phenol/toluene 2-monooxygenase (NADH) P0/A0: PputGB1_3311.
* 3-Hydroxybenzaldehyde <=> 3-Hydroxybenzoate. 3-Hydroxybenzaldehyde + NAD+ + H2O <=> 3-Hydroxybenzoate + NADH + H+ (R07667, EC 1.2.1.28). Catalysed by benzaldehyde dehydrogenase (NAD): PputGB1_3244.
* 4-Hydroxybenzaldehyde <=> 4-Hydroxybenzoate. 4-Hydroxybenzaldehyde + NAD+ + H2O <=> 4-Hydroxybenzoate + NADH + H+ (R01293, EC 1.2.1.28). Catalysed by benzaldehyde dehydrogenase (NAD): PputGB1_3244.
* Salicylate <=> Catechol. Salicylate + Oxygen + NADH + H+ <=> Catechol + CO2 + NAD+ + H2O (R00818, EC 1.14.13.1). Catalysed by salicylate hydroxylase: PputGB1_3586.
* D-Gluconic acid <=> 6-Phospho-D-gluconate. ATP + D-Gluconic acid <=> ADP + 6-Phospho-D-gluconate (R01737, EC 2.7.1.12). Catalysed by gluconokinase: PputGB1_2524.
* D-Gluconic acid <=> 2-Keto-D-gluconic acid. D-Gluconic acid + NADP+ <=> 2-Keto-D-gluconic acid + NADPH + H+ (R01739, EC 1.1.1.215). Catalysed by glyoxylate/hydroxypyruvate/2-ketogluconate reductase: PputGB1_4585.
* 2-Keto-D-gluconic acid <=> 6-Phospho-2-dehydro-D-gluconate. ATP + 2-Keto-D-gluconic acid <=> ADP + 6-Phospho-2-dehydro-D-gluconate (R02658, EC 2.7.1.13). Catalysed by dehydrogluconokinase: PputGB1_2566.

Name of this pathway: Microbial metabolism in diverse environments - Pseudomonas putida GB-1
KEGG pathway ppg01120
